892_or_mb1_mdr_rdr_dp_mb2_lib_bz_fix (JorgeAEP/JorgeEspejel_MasterThesis): Lysine metabolism
Organism: an organism or community that the file does not name
12 reactions and 11 genes.
The model file names no subsystems; reactions are grouped by the subsystem or pathway that their identifiers have in BiGG, VMH, KEGG or MetaCyc, so a group may be only a fragment of its pathway.

1. D Amino acid dehydrogenase (DLYSAD)
   FAD + H2O + D-Lysine → FADH2 + Ammonium + 6-Amino-2-oxohexanoate  (cytosol)
   Genes: OIDAAP_00112 or OIDAAP_00532

2. PPD2CSPp spontaneous cyclization reaction (AOXHEXCYCL)
   6-Amino-2-oxohexanoate → Delta1-Piperideine-2-carboxylate + H2O  (cytosol)
   Genes: none (spontaneous)
   Rhea 31067, 31068; KEGG R04175; MetaNetX MNXR95853

3. L PipecolateNADP 2 oxidoreductase (1PPDCRc), EC 1.5.1.1, 1.5.1.21, 1.5.1.25
   Delta1-Piperideine-2-carboxylate + H+ + NADPH → L-pipecolic acid; piperidine-2-carboxylic acid + NADP+  (cytosol)
   Genes: OIDAAP_00039
   Rhea 12524, 12525; KEGG R02203; MetaNetX MNXR94711

4. L Pipecolateoxygen 1 6 oxidoreductase (LPCOXc), EC 1.5.3.7
   L-pipecolic acid; piperidine-2-carboxylic acid + O2 → Hydrogen peroxide + H+ + 2,3,4,5-Tetrahydropyridine-2-carboxylate  (cytosol)
   Genes: OIDAAP_01496
   Rhea 11992, 11993; KEGG R02204; MetaNetX MNXR107370

5. AAPSAS (AADSACYCL), EC 1.2.1.31, 1.4.1.18
   H2O + H+ + 2,3,4,5-Tetrahydropyridine-2-carboxylate ⇌ L 2 Aminoadipate 6 semialdehyde  (cytosol)
   Genes: none (spontaneous)
   Rhea 25121, 25122; KEGG R02317; MetaNetX MNXR107438

6. L-aminoadipate-semialdehyde dehydrogenase (NADH) (AASAD3), EC 1.2.1.31
   L 2 Aminoadipate 6 semialdehyde + H2O + NAD+ → L 2 Aminoadipate + 2 H+ + NADH  (cytosol)
   Genes: OIDAAP_02609
   Rhea 12308, 12309; KEGG R03102; MetaNetX MNXR95158

7. 2 aminoadipate transaminase (AATA), EC 2.6.1.39
   2 Oxoadipate + L-Glutamate ⇌ L 2 Aminoadipate + 2-Oxoglutarate  (cytosol)
   Genes: OIDAAP_01190
   Rhea 12601, 12602; KEGG R01939; MetaNetX MNXR95160

8. 5-aminopentanoate:2-oxoglutarate aminotransferase (APTNAT), EC 2.6.1.48
   5-Aminopentanoate + 2-Oxoglutarate ⇌ L-Glutamate + 5-Oxopentanoate  (cytosol)
   Rhea 10212, 10213; KEGG R02274; MetaNetX MNXR95904

9. Glutarate-semialdehyde:NAD+ oxidoreductase (OXPTNDH), EC 1.2.1.20
   H2O + NAD+ + 5-Oxopentanoate ⇌ Glutarate + 2 H+ + NADH  (cytosol)
   Genes: OIDAAP_02001
   Rhea 12064, 12065; KEGG R02401; MetaNetX MNXR102248

10. Glutaryl-CoA synthetase (GLCOAS), EC 6.2.1.6
   ATP + CoA + Glutarate → ADP + Glutaryl-CoA mitochondria + Phosphate  (cytosol)
   Genes: OIDAAP_03916
   Rhea 14169, 14170; KEGG R02402; MetaNetX MNXR100212

11. Glutaryl CoAdihydrolipoamide S succinyltransferase (GLCOASYNT), EC 2.3.1.61
   S-Glutaryldihydrolipoamide + CoA ⇌ Dihydrolipoamide + Glutaryl-CoA mitochondria  (cytosol)
   Genes: OIDAAP_03917 or OIDAAP_03918
   MetaNetX MNXR100213

12. Glutaryl-CoA dehydrogenase (citosol) (GLUTCOADHc), EC 1.3.8.6, 1.3.99.7
   FAD + H+ + Glutaryl-CoA mitochondria → Crotonoyl-CoA + CO2 + FADH2  (cytosol)
   Genes: OIDAAP_02610
   Rhea 13389, 13390; KEGG R02487; MetaNetX MNXR100293